One subsystem of S41_minglc_871_04-11-2021 (andreas-wagner-uzh/community-assembly-2022), a genome-scale metabolic model of an organism or community that the file does not name: 5 reactions.
The model file names no subsystems; reactions are grouped by the subsystem or pathway that their identifiers have in BiGG, VMH, KEGG or MetaCyc, so a group may be only a fragment of its pathway.

reaction | equation | compartment | EC | gene rule | PMID
L-Histidine carboxy-lyase | L-Histidine => CO2 + Histamine | cytosol | - | - | -
1H-Imidazole-4-ethanamine:oxygen oxidoreductase (deaminating) | H2O + O2 + Histamine => NH3 + H2O2 + Imidazole acetaldehyde | cytosol | - | - | -
Imidazole acetaldehyde:NAD+ oxidoreductase | H2O + NAD + Imidazole acetaldehyde => NADH + H+ + 4-Imidazoleacetate | cytosol | - | - | -
4-imidazolone-5-propanoate:oxygen oxidoreductase | H2O + O2 + 4-Imidazolone-5-propanoate => H2O2 + Hydantoin-propionate | cytosol | - | - | -
5-Formiminotetrahydrofolate:L-glutamate N-formiminotransferase | L-Glutamate + 5-Formiminotetrahydrofolate <=> Tetrahydrofolate + N-Formimino-L-glutamate | cytosol | - | - | -

Subsystem: Histidine metabolism